Reactions with no subsystem in an organism or community that the file does not name
Subsystem of Oleispira_sp_MAG_03_testmultiplegenomes (TheMEMOLab/SalmonMicrobialGenomeAtlas_SMGA), a genome-scale metabolic model of an organism or community that the file does not name. It holds 15 reactions and 24 genes.

1. ATP synthase (four protons for one ATP) (ATPS4r), EC 3.6.3.14
   ADP [cytosol] + 4 proton [extracellular space] + hydrogenphosphate [cytosol] <=> ATP [cytosol] + Water [cytosol] + 3 proton [cytosol]
   Genes: Oleispira_sp._MAG_03__testmultiplegenomes.RAST.CDS.597 or Oleispira_sp._MAG_03__testmultiplegenomes.RAST.CDS.596 or (Oleispira_sp._MAG_03__testmultiplegenomes.RAST.CDS.602 and Oleispira_sp._MAG_03__testmultiplegenomes.RAST.CDS.599 and Oleispira_sp._MAG_03__testmultiplegenomes.RAST.CDS.600 and Oleispira_sp._MAG_03__testmultiplegenomes.RAST.CDS.594 and Oleispira_sp._MAG_03__testmultiplegenomes.RAST.CDS.601 and Oleispira_sp._MAG_03__testmultiplegenomes.RAST.CDS.598) or Oleispira_sp._MAG_03__testmultiplegenomes.RAST.CDS.595

2. cytochrome oxidase bd (ubiquinol-8: 2 protons) (CYTBD)
   2 proton [cytosol] + 0.5 O2 [cytosol] + Ubiquinol-8 [cytosol] => Water [cytosol] + 2 proton [extracellular space] + Ubiquinone-8 [cytosol]
   Genes: (Oleispira_sp._MAG_03__testmultiplegenomes.RAST.CDS.417 and Oleispira_sp._MAG_03__testmultiplegenomes.RAST.CDS.416) or (Oleispira_sp._MAG_03__testmultiplegenomes.RAST.CDS.98 and Oleispira_sp._MAG_03__testmultiplegenomes.RAST.CDS.99) or Oleispira_sp._MAG_03__testmultiplegenomes.RAST.CDS.851

3. ferredoxin oxidoreductase (FRDOr)
   Reduced ferredoxin + Nicotinamide adenine dinucleotide phosphate <=> Oxidized ferredoxin + proton + Nicotinamide adenine dinucleotide phosphate - reduced  (cytosol)
   Genes: Oleispira_sp._MAG_03__testmultiplegenomes.RAST.CDS.2282

4. hydrogenase (ubiquinone-8: 2 protons) (HYD1)
   Hydrogen [cytosol] + 2 proton [cytosol] + Ubiquinone-8 [cytosol] => 2 proton [extracellular space] + Ubiquinol-8 [cytosol]
   Genes: Oleispira_sp._MAG_03__testmultiplegenomes.RAST.CDS.99

5. NADH dehydrogenase (ubiquinone-8 ) (NADH5)
   proton + Nicotinamide adenine dinucleotide - reduced + Ubiquinone-8 => Nicotinamide adenine dinucleotide + Ubiquinol-8  (cytosol)
   Genes: Oleispira_sp._MAG_03__testmultiplegenomes.RAST.CDS.2918 or Oleispira_sp._MAG_03__testmultiplegenomes.RAST.CDS.1251

6. NADH dehydrogenase (demethylmenaquinone-8 & 0 protons) (NADH9)
   2-Demethylmenaquinone 8 + proton + Nicotinamide adenine dinucleotide - reduced => 2-Demethylmenaquinol 8 + Nicotinamide adenine dinucleotide  (cytosol)
   Genes: Oleispira_sp._MAG_03__testmultiplegenomes.RAST.CDS.2918

7. Nitrate reductase (Ubiquinol-8) (NO3R1)
   2 proton [cytosol] + Nitrate [cytosol] + Ubiquinol-8 [cytosol] => Water [cytosol] + 2 proton [extracellular space] + Nitrite [cytosol] + Ubiquinone-8 [cytosol]
   Genes: (Oleispira_sp._MAG_03__testmultiplegenomes.RAST.CDS.303 and Oleispira_sp._MAG_03__testmultiplegenomes.RAST.CDS.302) or Oleispira_sp._MAG_03__testmultiplegenomes.RAST.CDS.3025

8. nitrite Reductase (NADH) (NTRIR2x), EC 1.7.1.15, 1.7.1.4
   5 proton + 3 Nicotinamide adenine dinucleotide - reduced + Nitrite => 2 Water + 3 Nicotinamide adenine dinucleotide + Ammonium  (cytosol)
   Genes: Oleispira_sp._MAG_03__testmultiplegenomes.RAST.CDS.3025 and Oleispira_sp._MAG_03__testmultiplegenomes.RAST.CDS.2821 and (Oleispira_sp._MAG_03__testmultiplegenomes.RAST.CDS.2822 or Oleispira_sp._MAG_03__testmultiplegenomes.RAST.CDS.3024)

9. Nitrite reductase (NADP) (NTRIR2y), EC 1.7.1.4
   5 proton + 3 Nicotinamide adenine dinucleotide phosphate - reduced + Nitrite => 2 Water + 3 Nicotinamide adenine dinucleotide phosphate + Ammonium  (cytosol)
   Genes: Oleispira_sp._MAG_03__testmultiplegenomes.RAST.CDS.2821 or (Oleispira_sp._MAG_03__testmultiplegenomes.RAST.CDS.2822 or Oleispira_sp._MAG_03__testmultiplegenomes.RAST.CDS.3024)

10. polyphosphate kinase (PPK2)
   ATP + Diphosphate => ADP + triphosphate(5-)  (cytosol)
   Genes: Oleispira_sp._MAG_03__testmultiplegenomes.RAST.CDS.2698

11. polyphosphate kinase (PPKr)
   ATP + hydrogenphosphate <=> ADP + Diphosphate  (cytosol)
   Genes: Oleispira_sp._MAG_03__testmultiplegenomes.RAST.CDS.2698

12. cytochrome oxidase bd (menaquinol-8: 2 protons) (CYTBD2)
   2 proton [cytosol] + Menaquinol 8 [cytosol] + 0.5 O2 [cytosol] => Water [cytosol] + 2 proton [extracellular space] + Menaquinone 8 [cytosol]
   Genes: Oleispira_sp._MAG_03__testmultiplegenomes.RAST.CDS.98 or Oleispira_sp._MAG_03__testmultiplegenomes.RAST.CDS.851 or Oleispira_sp._MAG_03__testmultiplegenomes.RAST.CDS.99 or Oleispira_sp._MAG_03__testmultiplegenomes.RAST.CDS.416 or Oleispira_sp._MAG_03__testmultiplegenomes.RAST.CDS.417

13. NADH dehydrogenase (menaquinone-8 & 0 protons) (NADH10)
   proton + Menaquinone 8 + Nicotinamide adenine dinucleotide - reduced => Menaquinol 8 + Nicotinamide adenine dinucleotide  (cytosol)
   Genes: Oleispira_sp._MAG_03__testmultiplegenomes.RAST.CDS.2918

14. Nitrate reductase (Menaquinol-8) (NO3R2)
   2 proton [cytosol] + Menaquinol 8 [cytosol] + Nitrate [cytosol] => Water [cytosol] + 2 proton [extracellular space] + Menaquinone 8 [cytosol] + Nitrite [cytosol]
   Genes: Oleispira_sp._MAG_03__testmultiplegenomes.RAST.CDS.3025 or (Oleispira_sp._MAG_03__testmultiplegenomes.RAST.CDS.3024 or Oleispira_sp._MAG_03__testmultiplegenomes.RAST.CDS.2822)

15. bio1
   0.00280616 10-Formyltetrahydrofolate + 0.00280616 2-Demethylmenaquinone 8 + 0.00280616 5-Methyltetrahydrofolate + 0.00280616 acyl carrier protein + 0.0250106 Peptidoglycan polymer (n subunits) + 0.00280616 Adenosylcobalamin + 0.427934 L-alanine + 0.00280616 S-Adenosyl-L-methionine + 0.246697 L-arginine + 0.200831 L-asparagine + 0.200831 L-aspartate + 40.1102 ATP + 0.00280616 Biotin + 0.00280616 calcium(2+) + 0.00280616 Chloride + 0.0311453 cardiolipin (tetraoctadecanoyl, n-C18:0) + 0.00280616 Coenzyme A + 0.00280616 Co2+ + 0.0250106 core oligosaccharide lipid A + 0.0841036 CTP + 0.00280616 Cu2+ + 0.0761465 L-cysteine + 0.0185535 dATP + 0.0134905 dCTP + 0.0134905 dGTP + DNA replication + 0.0185535 dTTP + 0.00280616 Flavin adenine dinucleotide oxidized + 0.00280616 Fe2+ + 0.00280616 Fe3+ + 0.00280616 FMN + 0.219088 L-glutamine + 0.219088 L-glutamate + 0.50987 Glycine + 0.00280616 Reduced glutathione + 0.135407 GTP + 35.5403 Water + 0.0792636 L-histidine + 0.241799 L-isoleucine + 0.00280616 potassium + 0.375389 L-leucine + 0.285438 L-lysine + 0.127801 L-methionine + 0.00280616 magnesium + 0.00280616 Mn2+ + 0.00280616 Menaquinone 8 + 0.00280616 Nicotinamide adenine dinucleotide + 0.00280616 Nicotinamide adenine dinucleotide phosphate + 0.0311453 phosphatidylethanolamine (dioctadecanoyl, n-C18:0) + 0.0311453 Phosphatidylglycerol (dioctadecanoyl, n-C18:0) + 0.154519 L-phenylalanine + 0.00280616 Protoheme + 0.184355 L-proline + Protein biosynthesis + 0.00280616 Putrescine + 0.00280616 Pyridoxal 5-phosphate + 0.00280616 Ubiquinone-8 + 0.00280616 Riboflavin + RNA transcription + 0.179456 L-serine + 0.00280616 Siroheme + 0.00280616 sulfate + 0.00280616 Spermidine + 0.00280616 5,6,7,8-Tetrahydrofolate + 0.00280616 Thiamine diphosphate + 0.211073 L-threonine + 0.0472019 L-tryptophan + 0.120677 L-tyrosine + 0.00280616 UDP-N-acetyl-alpha-D-glucosamine(2-) + 0.0250106 Undecaprenyl diphosphate + 0.0908319 UTP + 0.352233 L-valine + 0.00280616 Zinc => 0.0250106 Peptidoglycan polymer (n-1 subunits) + 40 ADP + 0.00280616 apoprotein + Produced biomass + 0.00280616 Cobinamide + 0.00280616 5,6-Dimethylbenzimidazole + 40 proton + 39.9972 hydrogenphosphate + 0.484606 Diphosphate  (cytosol)